Coenzymes and prosthetic groups in an organism or community that the file does not name
Subsystem of lane122s000540_bin.2.p (franciscozorrilla/soil_auxo), a genome-scale metabolic model of an organism or community that the file does not name. It holds 6 reactions and 7 genes.
The model file names no subsystems; reactions are grouped by the subsystem or pathway that their identifiers have in BiGG, VMH, KEGG or MetaCyc, so a group may be only a fragment of its pathway.

reaction | equation | compartment | EC | gene rule | PMID
AHMMPS_1: 4 amino 5 hydroxymethyl 2 methylpyrimidine synthetase | 5-amino-1-(5-phospho-D-ribosyl)imidazole + H2O → 4-Amino-5-hydroxymethyl-2-methylpyrimidine + Glycolaldehyde + 0.5 O2 + Phosphate | cytosol | - | NODE_1_length_1058893_cov_77_315366_1042 | -
BTS_1: Biotin synthase | Dethiobiotin + 2 Sulfur → Biotin + Hydrogen sulfide | cytosol | 2.8.1.6 | NODE_2_length_1045098_cov_75_010510_1033 | -
FCLT_2: Heme B synthesis reaction | Fe2+ + Protoporphyrin → 2 H+ + Protoheme | cytosol | 4.99.1.1 | NODE_1_length_1058893_cov_77_315366_913 | -
UPP3MT_2: Uroporphyrinogen methyltransferase | 2 S-Adenosyl-L-methionine + Uroporphyrinogen III → 2 S-Adenosyl-L-homocysteine + 2 H+ + Dihydrosirohydrochlorin | cytosol | 2.1.1.107 | NODE_1_length_1058893_cov_77_315366_336 or NODE_4_length_438436_cov_103_358991_254 | -
SHCHD2_1: Sirohydrochlorin dehydrogenase  NAD | NAD+ + Dihydrosirohydrochlorin → H+ + NADH + Sirohydrochlorin | cytosol | 1.3.1.76 | NODE_1_length_1058893_cov_77_315366_334 | -
SHCHF_2: Sirohydrochlorin ferrochetalase | Fe2+ + Sirohydrochlorin → 2 H+ + Siroheme | cytosol | 4.99.1.4 | NODE_1_length_1058893_cov_77_315366_335 | -

Genes: NODE_1_length_1058893_cov_77_315366_1042, NODE_2_length_1045098_cov_75_010510_1033, NODE_1_length_1058893_cov_77_315366_913, NODE_1_length_1058893_cov_77_315366_334, NODE_1_length_1058893_cov_77_315366_335, NODE_1_length_1058893_cov_77_315366_336, NODE_4_length_438436_cov_103_358991_254